Butanoate metabolism in Thermoanaerobacter sp. X514
Subsystem of Thermoanaerobacter sp. X514 (ModelSEED/ProjectNotebooks), a genome-scale metabolic model of Thermoanaerobacter sp. X514. It holds 3 reactions and 5 genes.
The model file names no subsystems; reactions are grouped by the subsystem or pathway that their identifiers have in BiGG, VMH, KEGG or MetaCyc, so a group may be only a fragment of its pathway.

1. ATP:butyrate 1-phosphotransferase, EC 2.7.2.7
   ATP + Butyrate + H+ <-> ADP + Butanoylphosphate  (cytosol)
   Genes: peg_916 or peg_913

2. Butanoyl-CoA:orthophosphate butanoyltransferase, EC 2.3.1.19
   H+ + Butyryl-CoA + Phosphate <-> CoA + Butanoylphosphate  (cytosol)
   Genes: peg_914 or peg_922

3. rxn02527, EC 1.1.1.-
   Butanal + NADH + H+ <-> n-Butanol + NAD  (cytosol)
   Genes: peg_235

Genes: peg_916, peg_913, peg_235, peg_914, peg_922